SRR9206002.asm1 (Gibbons-Lab/2021_microbiome_course_data): Purine metabolism
Organism: an organism or community that the file does not name
7 reactions and 4 genes.
The model file names no subsystems; reactions are grouped by the subsystem or pathway that their identifiers have in BiGG, VMH, KEGG or MetaCyc, so a group may be only a fragment of its pathway.

1. DGTP:pyruvate 2-O-phosphotransferase, cytosol, EC 2.7.1.40
   DGDP + H+ + Phosphoenolpyruvate -> DGTP + Pyruvate  (cytosol)
   Genes: k141_25_164

2. Allantoin transport in via proton symport
   Allantoin [extracellular space] + H+ [extracellular space] -> Allantoin [cytosol] + H+ [cytosol]

3. AP3S
   ADP + ATP + 4 H+ -> P1,P3-Bis(5-adenosyl) triphosphate + Diphosphate  (cytosol)
   Genes: k141_16_230

4. TPHAP
   H2O + P1,P3-Bis(5-adenosyl) triphosphate -> ADP + AMP + 5 H+  (cytosol)

5. Deoxyguanosine kinase, EC 2.7.1.113, 2.7.1.145, 2.7.1.74
   ATP + Deoxyguanosine -> ADP + DGMP + H+  (cytosol)
   Genes: k141_43_237

6. Nucleoside diphosphate kinase  ATPIDP, EC 2.7.4.6
   ATP + IDP <-> ADP + ITP  (cytosol)
   Genes: k141_43_145

7. DATP:pyruvate O2-phosphotransferase Purine metabolism EC:2.7.1.40
   DADP + H+ + Phosphoenolpyruvate -> DATP + Pyruvate  (cytosol)
   Genes: k141_25_164